A KEGG organism pathway
Organism: Alkalihalobacillus sp. AL-G (Prokaryotes > Bacteria > Bacilli > Alkalihalobacillus)
The steps and any description are KEGG's general ones. This genome's genes are matched to them by orthology.
Only part of this genome's gene assignments is listed here.

[Genes]
* rplA (MOJ78_00785): large subunit ribosomal protein L1 [K02863]
* rplJ (MOJ78_00790): large subunit ribosomal protein L10 [K02864]
* rplK (MOJ78_00780): large subunit ribosomal protein L11 [K02867]
* rplN (MOJ78_00900): large subunit ribosomal protein L14 [K02874]
* rplO (MOJ78_00945): large subunit ribosomal protein L15 [K02876]
* rplP (MOJ78_00885): large subunit ribosomal protein L16 [K02878]
* rplQ (MOJ78_00995): large subunit ribosomal protein L17 [K02879]
* rplR (MOJ78_00930): large subunit ribosomal protein L18 [K02881]
* rplT (MOJ78_15065): large subunit ribosomal protein L20 [K02887]
* rplU (MOJ78_14540): large subunit ribosomal protein L21 [K02888]
* rplV (MOJ78_00875): large subunit ribosomal protein L22 [K02890]
* rplW (MOJ78_00860): large subunit ribosomal protein L23 [K02892]
* rplX (MOJ78_00905): large subunit ribosomal protein L24 [K02895]
* rpmA (MOJ78_14530): large subunit ribosomal protein L27 [K02899]
* rpmB (MOJ78_09610): large subunit ribosomal protein L28 [K02902]
* rpmC (MOJ78_00890): large subunit ribosomal protein L29 [K02904]
* rplC (MOJ78_00850): large subunit ribosomal protein L3 [K02906]
* rpmD (MOJ78_00940): large subunit ribosomal protein L30 [K02907]
* rpmE (MOJ78_19670): large subunit ribosomal protein L31 [K02909]
* rpmF (MOJ78_09265): large subunit ribosomal protein L32 [K02911]
* rpmG (MOJ78_00765): large subunit ribosomal protein L33 [K02913]
* rpmG (MOJ78_13650): large subunit ribosomal protein L33 [K02913]
* rpmH (MOJ78_20795): large subunit ribosomal protein L34 [K02914]
* rpmI (MOJ78_15070): large subunit ribosomal protein L35 [K02916]
* rpmJ (MOJ78_00975): large subunit ribosomal protein L36 [K02919]
* rplD (MOJ78_00855): large subunit ribosomal protein L4 [K02926]
* rplE (MOJ78_00910): large subunit ribosomal protein L5 [K02931]
* rplL (MOJ78_00795): large subunit ribosomal protein L7/L12 [K02935]
* rplI (MOJ78_20680): large subunit ribosomal protein L9 [K02939]
* rpsA (MOJ78_12420): small subunit ribosomal protein S1 [K02945]
* rpsK (MOJ78_00985): small subunit ribosomal protein S11 [K02948]
* rpsL (MOJ78_00820): small subunit ribosomal protein S12 [K02950]
* rpsM (MOJ78_00980): small subunit ribosomal protein S13 [K02952]
* rpsO (MOJ78_10065): small subunit ribosomal protein S15 [K02956]
* rpsP (MOJ78_09695): small subunit ribosomal protein S16 [K02959]
* rpsQ (MOJ78_00895): small subunit ribosomal protein S17 [K02961]
* rpsR (MOJ78_20695): small subunit ribosomal protein S18 [K02963]
* rpsS (MOJ78_00870): small subunit ribosomal protein S19 [K02965]
* rpsB (MOJ78_09970): small subunit ribosomal protein S2 [K02967]
* rpsT (MOJ78_14055): small subunit ribosomal protein S20 [K02968]
* rpsU (MOJ78_13985): small subunit ribosomal protein S21 [K02970]
* rpsC (MOJ78_00880): small subunit ribosomal protein S3 [K02982]
* rpsD (MOJ78_15390): small subunit ribosomal protein S4 [K02986]
* rpsE (MOJ78_00935): small subunit ribosomal protein S5 [K02988]
* rpsF (MOJ78_20705): small subunit ribosomal protein S6 [K02990]
* rpsG (MOJ78_00825): small subunit ribosomal protein S7 [K02992]
* rpsH (MOJ78_00920): small subunit ribosomal protein S8 [K02994]
* rpsI (MOJ78_01025): small subunit ribosomal protein S9 [K02996]

This pathway is Ribosome - Alkalihalobacillus sp. AL-G.
KEGG pathway alkg03010
Class: Genetic Information Processing > Translation
